BL (cumbof/muODE), a genome-scale metabolic model of an organism or community that the file does not name: subsystems with one or two reactions (part 2 of 2)

xylitol degradation
1. ATP:D-xylulose 5-phosphotransferase, EC 2.7.1.17
   ATP + D-Lyxulose → H+ + ADP + D-Xylulose5-phosphate  (cytosol)
   Genes: CP001095_1_823

D-xylose degradation I
1. ATP:D-xylulose 5-phosphotransferase, EC 2.7.1.17
   ATP + D-Lyxulose → H+ + ADP + D-Xylulose5-phosphate  (cytosol)
   Genes: CP001095_1_823

tetrahydrofolate salvage from 5,10-methenyltetrahydrofolate
1. 5,10-Methenyltetrahydrofolate 5-hydrolase(decyclizing), EC 3.5.4.9
   H2O + 5-10-Methenyltetrahydrofolate ⇌ H+ + 10-Formyltetrahydrofolate  (cytosol)
   Genes: CP001095_1_1807

taurine biosynthesis I
1. 3-Sulfo-L-alanine carboxy-lyase (taurine-forming), EC 4.1.1.29
   H+ + L-Cysteate → CO2 + Taurine  (cytosol)
   Genes: CP001095_1_2076

L-glutamate degradation IX (via 4-aminobutanoate)
1. 3-Sulfo-L-alanine carboxy-lyase (taurine-forming), EC 4.1.1.29
   H+ + L-Cysteate → CO2 + Taurine  (cytosol)
   Genes: CP001095_1_2076

pyruvate fermentation to butanoate
1. ATP:butanoate 1-phosphotransferase, EC 2.7.2.7, 2.7.2.1, 2.7.2.15, 2.7.2.14
   ATP + Butyrate ⇌ ADP + Butanoylphosphate  (cytosol)
2. ATP:branched-chain-fatty-acid 1-phosphotransferase, EC 2.7.2.7, 2.7.2.1, 2.7.2.15, 2.7.2.14
   H+ + ATP + Isobutyrate ⇌ ADP + 2-Methylpropionyl phosphate  (cytosol)

salinosporamide A biosynthesis
1. Chorismate pyruvatemutase, EC 5.4.99.5
   Chorismate → Prephenate  (cytosol)

bacilysin biosynthesis
1. Chorismate pyruvatemutase, EC 5.4.99.5
   Chorismate → Prephenate  (cytosol)

4-aminobenzoate biosynthesis
1. chorismate:L-glutamine aminotransferase, EC 2.6.1.85
   L-Glutamine + Chorismate ⇌ L-Glutamate + ADC  (cytosol)
   Genes: CP001095_1_1065 or CP001095_1_383
2. 4-amino-4-deoxychorismate pyruvate-lyase, EC 4.1.3.38
   ADC → H+ + Pyruvate + ABEE  (cytosol)
   Genes: CP001095_1_382

chloramphenicol biosynthesis
1. chorismate:L-glutamine aminotransferase, EC 2.6.1.85
   L-Glutamine + Chorismate ⇌ L-Glutamate + ADC  (cytosol)
   Genes: CP001095_1_1065 or CP001095_1_383

3-dimethylallyl-4-hydroxybenzoate biosynthesis
1. Prephenate:NAD+ oxidoreductase(decarboxylating), EC 1.3.1.12
   NAD + Prephenate → CO2 + NADH + p-hydroxyphenylpyruvate  (cytosol)
   Genes: CP001095_1_355

D-xylose degradation IV
1. 2-dehydro-3-deoxy-D-pentonate glycolaldehyde-lyase (pyruvate-forming), EC 4.1.2.28
   2-Dehydro-3-deoxy-D-xylonate ⇌ Pyruvate + Glycolaldehyde  (cytosol)
   Genes: CP001095_1_2403
2. 2-dehydro-3-deoxy-L-pentonate glycolaldehyde-lyase (pyruvate-forming), EC 4.1.2.28
   2-Dehydro-3-deoxy-L-pentonate ⇌ Pyruvate + Glycolaldehyde  (cytosol)
   Genes: CP001095_1_2403

3-dehydroquinate biosynthesis I
1. Phosphoenolpyruvate:D-erythrose-4-phosphate C-(1-carboxyvinyl)transferase (phosphate hydrolysing, 2-carboxy-2-oxoethyl-forming), EC 2.5.1.54
   H2O + Phosphoenolpyruvate + D-Erythrose4-phosphate → Phosphate + DAHP  (cytosol)
   Genes: CP001095_1_354 or CP001095_1_355
2. 2-Dehydro-3-deoxy-D-arabino-heptonate 7-phosphate phosphate-lyase (cyclyzing), EC 4.2.3.4
   DAHP → Phosphate + 5-Dehydroquinate  (cytosol)
   Genes: CP001095_1_1648

propanoyl CoA degradation I
1. Propanoyl-CoA:carbon-dioxide ligase (ADP-forming), EC 6.4.1.3
   ATP + H2CO3 + Propionyl-CoA → Phosphate + H+ + ADP + D-methylmalonyl-CoA  (cytosol)
   Genes: CP001095_1_2347
2. butanoyl-CoA:carbon-dioxide ligase (ADP-forming), EC 6.4.1.3
   4 H+ + ATP + H2CO3 + Butyryl-CoA → Phosphate + ADP + Ethylmalonyl-CoA  (cytosol)
   Genes: CP001095_1_2347

L-lysine biosynthesis V
1. L-2-Aminoadipate:2-oxoglutarate aminotransferase, EC 2.6.1.39
   2-Oxoglutarate + L-2-Aminoadipate ⇌ L-Glutamate + 2-Oxoadipate  (cytosol)
   Genes: CP001095_1_2055 or CP001095_1_2361 or CP001095_1_491
2. LysW-gamma-L-lysine:2-oxoglutarate 6-aminotransferase, EC 2.6.1.118
   L-Glutamate + C-terminal-L-glutamyl-gamma-L-alpha-aminoadipate semialdehyde(2-) ⇌ 2-Oxoglutarate + C-terminal-gamma-L-glutamyl-L-lysine group  (cytosol)
   Genes: CP001095_1_1940

coumarins biosynthesis (engineered)
1. S-Adenosyl-L-methionine:caffeoyl-CoA 3-O-methyltransferase, EC 2.1.1.104
   S-Adenosyl-L-methionine + Caffeoyl-CoA ⇌ H+ + S-Adenosyl-homocysteine + Feruloyl-CoA  (cytosol)
   Genes: CP001095_1_1758
2. S-adenosyl-L-methionine:caffeoyl-CoA 3-O-methyltransferase, EC 2.1.1.104
   S-Adenosyl-L-methionine + 5-Hydroxyferuloyl-CoA ⇌ 2 H+ + S-Adenosyl-homocysteine + Sinapoyl-CoA  (cytosol)
   Genes: CP001095_1_1758

Entner-Doudoroff shunt
1. 6-Phospho-D-gluconate hydro-lyase(2-dehydro-3-deoxy-6-phospho-D-gluconate-forming), EC 4.2.1.12
   6-Phospho-D-gluconate → H2O + 2-Keto-3-deoxy-6-phosphogluconate  (cytosol)
   Genes: CP001095_1_2192
2. 6-Phospho-D-gluconate hydro-lyase(2-dehydro-3-deoxy-6-phospho-D-gluconate-forming), EC 4.2.1.12
   6-Phospho-D-gluconate → H2O + 2-Dehydro-3-deoxy-D-galactonate 6-phosphate  (cytosol)
   Genes: CP001095_1_2192

N-acetylneuraminate and N-acetylmannosamine degradation I
1. N-Acetyl-D-glucosamine 6-phosphate 2-epimerase, EC 5.1.3.9
   N-Acetyl-D-glucosamine 6-phosphate ⇌ N-Acetylmannosamine 6-phosphate  (cytosol)
   Genes: CP001095_1_2465 or CP001095_1_644
2. N-Acyl-D-glucosamine 6-phosphate 2-epimerase, EC 5.1.3.9
   N-Acyl-D-mannosamine 6-phosphate ⇌ N-Acyl-D-glucosamine 6-phosphate  (cytosol)
   Genes: CP001095_1_2465 or CP001095_1_644

pyrimidine deoxyribonucleosides salvage
1. 5,10-Methylenetetrahydrofolate:dUMP C-methyltransferase, EC 2.1.1.45
   5-10-Methylenetetrahydrofolate + dUMP → Dihydrofolate + dTMP  (cytosol)
   Genes: CP001095_1_2201
2. TMDSf, EC 2.1.1.45
   5-10-Methylenetetrahydrofolate + dUMP + FMNH2 ⇌ H+ + FMN + Tetrahydrofolate + dTMP  (cytosol)
   Genes: CP001095_1_2201

D-arabinose degradation I
1. L-Fuculose-1-phosphate lactaldehyde-lyase, EC 4.1.2.17
   L-Fuculose1-phosphate ⇌ Glycerone-phosphate + L-Lactaldehyde  (cytosol)
   Genes: CP001095_1_2371

fucose degradation
1. L-Fuculose-1-phosphate lactaldehyde-lyase, EC 4.1.2.17
   L-Fuculose1-phosphate ⇌ Glycerone-phosphate + L-Lactaldehyde  (cytosol)
   Genes: CP001095_1_2371

lactate biosynthesis (archaea)
1. L-Fuculose-1-phosphate lactaldehyde-lyase, EC 4.1.2.17
   L-Fuculose1-phosphate ⇌ Glycerone-phosphate + L-Lactaldehyde  (cytosol)
   Genes: CP001095_1_2371

L-lysine degradation IV
1. 5-Aminopentanoate:2-oxoglutarate aminotransferase, EC 2.6.1.48
   2-Oxoglutarate + 5-Aminopentanoate ⇌ L-Glutamate + 5-Oxopentanoate  (cytosol)
   Genes: CP001095_1_1940

glycerol degradation III
1. Propane-1,3-diol:NAD+ 1-oxidoreductase, EC 1.1.1.1
   H+ + NADH + Propanal ⇌ NAD + Optal  (cytosol)
   Genes: CP001095_1_2300 or CP001095_1_537
2. propane-1,3-diol:NAD+ 1-oxidoreductase, EC 1.1.1.202
   NAD + 1,3-Propanediol ⇌ H+ + NADH + 3-Hydroxypropanal  (cytosol)
   Genes: CP001095_1_537

D-fructuronate degradation
1. D-Mannonate:NAD+ 5-oxidoreductase, EC 1.1.1.57
   NAD + D-Mannonate ⇌ H+ + NADH + D-Fructuronate  (cytosol)
   Genes: CP001095_1_668
2. D-mannonate hydro-lyase, EC 4.2.1.8
   D-Mannonate → H2O + 2-keto-3-deoxygluconate  (cytosol)
   Genes: CP001095_1_667

L-arabinose degradation V
1. L-Arabinonate hydro-lyase, EC 4.2.1.25
   L-Arabinonate → H2O + 2-Dehydro-3-deoxy-L-pentonate  (cytosol)
   Genes: CP001095_1_2192

1,2-propanediol biosynthesis from lactate (engineered)
1. Propane-1,2-diol:NAD+ 1-oxidoreductase, EC 1.1.1.21
   NADP + 1,2-Propanediol ⇌ H+ + NADPH + Lactaldehyde  (cytosol)
   Genes: CP001095_1_404 or CP001095_1_566 or CP001095_1_822
2. Propane-1,2-diol:NAD+ 1-oxidoreductase, EC 1.1.1.21
   NADP + (2S)-propane-1,2-diol ⇌ H+ + NADPH + L-Lactaldehyde  (cytosol)
   Genes: CP001095_1_404 or CP001095_1_566 or CP001095_1_822

m-cresol degradation
1. Phenylethylalcohol:NAD+ oxidoreductase, EC 1.1.1.1
   NAD + 2-phenylethanol ⇌ H+ + NADH + alpha-Tolualdehyde  (cytosol)
   Genes: CP001095_1_2300 or CP001095_1_537
2. 4-Hydroxyphenylethanol:NAD+ oxidoreductase, EC 1.1.1.1
   NAD + Tyrosol ⇌ H+ + NADH + 4-Hydroxyphenylacetaldehyde  (cytosol)
   Genes: CP001095_1_2300 or CP001095_1_537

1,3-dimethylbenzene degradation to 3-methylbenzoate
1. Phenylethylalcohol:NAD+ oxidoreductase, EC 1.1.1.1
   NAD + 2-phenylethanol ⇌ H+ + NADH + alpha-Tolualdehyde  (cytosol)
   Genes: CP001095_1_2300 or CP001095_1_537
2. 4-Hydroxyphenylethanol:NAD+ oxidoreductase, EC 1.1.1.1
   NAD + Tyrosol ⇌ H+ + NADH + 4-Hydroxyphenylacetaldehyde  (cytosol)
   Genes: CP001095_1_2300 or CP001095_1_537

1,4-dimethylbenzene degradation to 4-methylbenzoate
1. Phenylethylalcohol:NAD+ oxidoreductase, EC 1.1.1.1
   NAD + 2-phenylethanol ⇌ H+ + NADH + alpha-Tolualdehyde  (cytosol)
   Genes: CP001095_1_2300 or CP001095_1_537
2. 4-Hydroxyphenylethanol:NAD+ oxidoreductase, EC 1.1.1.1
   NAD + Tyrosol ⇌ H+ + NADH + 4-Hydroxyphenylacetaldehyde  (cytosol)
   Genes: CP001095_1_2300 or CP001095_1_537

3-chlorotoluene degradation II
1. Phenylethylalcohol:NAD+ oxidoreductase, EC 1.1.1.1
   NAD + 2-phenylethanol ⇌ H+ + NADH + alpha-Tolualdehyde  (cytosol)
   Genes: CP001095_1_2300 or CP001095_1_537
2. 4-Hydroxyphenylethanol:NAD+ oxidoreductase, EC 1.1.1.1
   NAD + Tyrosol ⇌ H+ + NADH + 4-Hydroxyphenylacetaldehyde  (cytosol)
   Genes: CP001095_1_2300 or CP001095_1_537

toluene degradation to benzoate
1. Phenylethylalcohol:NAD+ oxidoreductase, EC 1.1.1.1
   NAD + 2-phenylethanol ⇌ H+ + NADH + alpha-Tolualdehyde  (cytosol)
   Genes: CP001095_1_2300 or CP001095_1_537
2. 4-Hydroxyphenylethanol:NAD+ oxidoreductase, EC 1.1.1.1
   NAD + Tyrosol ⇌ H+ + NADH + 4-Hydroxyphenylacetaldehyde  (cytosol)
   Genes: CP001095_1_2300 or CP001095_1_537

dTDP-D-forosamine biosynthesis
1. dTDPglucose 4,6-hydro-lyase, EC 4.2.1.46
   dTDPglucose → H2O + dTDP-4-oxo-6-deoxy-D-glucose  (cytosol)
   Genes: CP001095_1_2452

dTDP-D-desosamine biosynthesis
1. dTDPglucose 4,6-hydro-lyase, EC 4.2.1.46
   dTDPglucose → H2O + dTDP-4-oxo-6-deoxy-D-glucose  (cytosol)
   Genes: CP001095_1_2452

dTDP-3-acetamido-alpha-D-fucose biosynthesis
1. dTDPglucose 4,6-hydro-lyase, EC 4.2.1.46
   dTDPglucose → H2O + dTDP-4-oxo-6-deoxy-D-glucose  (cytosol)
   Genes: CP001095_1_2452

dTDP-D-olivose, dTDP-D-oliose and dTDP-D-mycarose biosynthesis
1. dTDPglucose 4,6-hydro-lyase, EC 4.2.1.46
   dTDPglucose → H2O + dTDP-4-oxo-6-deoxy-D-glucose  (cytosol)
   Genes: CP001095_1_2452

dTDP-L-olivose biosynthesis
1. dTDPglucose 4,6-hydro-lyase, EC 4.2.1.46
   dTDPglucose → H2O + dTDP-4-oxo-6-deoxy-D-glucose  (cytosol)
   Genes: CP001095_1_2452

dTDP-L-mycarose biosynthesis
1. dTDPglucose 4,6-hydro-lyase, EC 4.2.1.46
   dTDPglucose → H2O + dTDP-4-oxo-6-deoxy-D-glucose  (cytosol)
   Genes: CP001095_1_2452

dTDP-L-megosamine biosynthesis
1. dTDPglucose 4,6-hydro-lyase, EC 4.2.1.46
   dTDPglucose → H2O + dTDP-4-oxo-6-deoxy-D-glucose  (cytosol)
   Genes: CP001095_1_2452

dTDP-4-O-demethyl-beta-L-noviose biosynthesis
1. dTDPglucose 4,6-hydro-lyase, EC 4.2.1.46
   dTDPglucose → H2O + dTDP-4-oxo-6-deoxy-D-glucose  (cytosol)
   Genes: CP001095_1_2452

dTDP-D-beta-fucofuranose biosynthesis
1. dTDPglucose 4,6-hydro-lyase, EC 4.2.1.46
   dTDPglucose → H2O + dTDP-4-oxo-6-deoxy-D-glucose  (cytosol)
   Genes: CP001095_1_2452

dTDP-N-acetylthomosamine biosynthesis
1. dTDPglucose 4,6-hydro-lyase, EC 4.2.1.46
   dTDPglucose → H2O + dTDP-4-oxo-6-deoxy-D-glucose  (cytosol)
   Genes: CP001095_1_2452
2. dTDP-4-amino-4,6-dideoxy-D-glucose acetyltransferase, EC 4.6.1.12
   Acetyl-CoA + dTDP-4-amino-4,6-dideoxy-D-galactose → H+ + CoA + dTDP-4-acetamido-4,6-dideoxy-D-galactose  (cytosol)
   Genes: CP001095_1_1811

dTDP-N-acetylviosamine biosynthesis
1. dTDPglucose 4,6-hydro-lyase, EC 4.2.1.46
   dTDPglucose → H2O + dTDP-4-oxo-6-deoxy-D-glucose  (cytosol)
   Genes: CP001095_1_2452

dTDP-3-acetamido-3,6-dideoxy-alpha-D-glucose biosynthesis
1. dTDPglucose 4,6-hydro-lyase, EC 4.2.1.46
   dTDPglucose → H2O + dTDP-4-oxo-6-deoxy-D-glucose  (cytosol)
   Genes: CP001095_1_2452

dTDP-6-deoxy-alpha-D-allose biosynthesis
1. dTDPglucose 4,6-hydro-lyase, EC 4.2.1.46
   dTDPglucose → H2O + dTDP-4-oxo-6-deoxy-D-glucose  (cytosol)
   Genes: CP001095_1_2452

dTDP-alpha-D-mycaminose biosynthesis
1. dTDPglucose 4,6-hydro-lyase, EC 4.2.1.46
   dTDPglucose → H2O + dTDP-4-oxo-6-deoxy-D-glucose  (cytosol)
   Genes: CP001095_1_2452

dTDP-beta-L-4-epi-vancosamine biosynthesis
1. dTDPglucose 4,6-hydro-lyase, EC 4.2.1.46
   dTDPglucose → H2O + dTDP-4-oxo-6-deoxy-D-glucose  (cytosol)
   Genes: CP001095_1_2452

dTDP-beta-L-digitoxose biosynthesis
1. dTDPglucose 4,6-hydro-lyase, EC 4.2.1.46
   dTDPglucose → H2O + dTDP-4-oxo-6-deoxy-D-glucose  (cytosol)
   Genes: CP001095_1_2452

dTDP-D-ravidosamine and dTDP-4-acetyl-D-ravidosamine biosynthesis
1. dTDPglucose 4,6-hydro-lyase, EC 4.2.1.46
   dTDPglucose → H2O + dTDP-4-oxo-6-deoxy-D-glucose  (cytosol)
   Genes: CP001095_1_2452

dTDP-L-daunosamine biosynthesis
1. dTDPglucose 4,6-hydro-lyase, EC 4.2.1.46
   dTDPglucose → H2O + dTDP-4-oxo-6-deoxy-D-glucose  (cytosol)
   Genes: CP001095_1_2452

dTDP-sibirosamine biosynthesis
1. dTDPglucose 4,6-hydro-lyase, EC 4.2.1.46
   dTDPglucose → H2O + dTDP-4-oxo-6-deoxy-D-glucose  (cytosol)
   Genes: CP001095_1_2452

D-arabinose degradation IV
1. D-Arabinonate hydro-lyase, EC 4.2.1.5
   D-Arabinonate → H2O + 2-Dehydro-3-deoxy-D-xylonate  (cytosol)
   Genes: CP001095_1_2346

D-galactonate degradation
1. D-Galactonate hydro-lyase, EC 4.2.1.140, 4.2.1.6
   D-Galactonate → H2O + 2-Dehydro-3-deoxy-D-galactonate  (cytosol)
   Genes: CP001095_1_2192

thiamine diphosphate biosynthesis II (Bacillus)
1. 2-methyl-4-amino-5-hydroxymethylpyrimidine-diphosphate:4-methyl-5-(2-phosphoethyl)-thiazole 2-methyl-4-aminopyridine-5-methenyltransferase, EC 2.5.1.3
   4-Methyl-5--2-phosphoethyl-thiazole + 4-Amino-2-methyl-5-diphosphomethylpyrimidine → PPi + Thiamine phosphate  (cytosol)
   Genes: CP001095_1_796
2. thiamine-phosphate diphosphorylase, EC 2.5.1.3
   H+ + 4-Amino-2-methyl-5-diphosphomethylpyrimidine + 2-(2-Carboxy-4-methylthiazol-5-yl)ethyl phosphate → PPi + CO2 + Thiamine phosphate  (cytosol)
   Genes: CP001095_1_796

thiamine diphosphate biosynthesis I (E. coli)
1. 2-methyl-4-amino-5-hydroxymethylpyrimidine-diphosphate:4-methyl-5-(2-phosphoethyl)-thiazole 2-methyl-4-aminopyridine-5-methenyltransferase, EC 2.5.1.3
   4-Methyl-5--2-phosphoethyl-thiazole + 4-Amino-2-methyl-5-diphosphomethylpyrimidine → PPi + Thiamine phosphate  (cytosol)
   Genes: CP001095_1_796
2. thiamine-phosphate diphosphorylase, EC 2.5.1.3
   H+ + 4-Amino-2-methyl-5-diphosphomethylpyrimidine + 2-(2-Carboxy-4-methylthiazol-5-yl)ethyl phosphate → PPi + CO2 + Thiamine phosphate  (cytosol)
   Genes: CP001095_1_796

galactitol degradation
1. ATP:D-tagatose-6-phosphate 1-phosphotransferase, EC 2.7.1.11
   ATP + D-Tagatose 6-phosphate → H+ + ADP + D-Tagatose 1,6-biphosphate  (cytosol)

N-acetyl-D-galactosamine degradation
1. ATP:D-tagatose-6-phosphate 1-phosphotransferase, EC 2.7.1.11
   ATP + D-Tagatose 6-phosphate → H+ + ADP + D-Tagatose 1,6-biphosphate  (cytosol)

D-galactosamine and N-acetyl-D-galactosamine degradation
1. ATP:D-tagatose-6-phosphate 1-phosphotransferase, EC 2.7.1.11
   ATP + D-Tagatose 6-phosphate → H+ + ADP + D-Tagatose 1,6-biphosphate  (cytosol)

fructose degradation
1. ATP:D-tagatose-6-phosphate 1-phosphotransferase, EC 2.7.1.11
   ATP + D-Tagatose 6-phosphate → H+ + ADP + D-Tagatose 1,6-biphosphate  (cytosol)

4-nitrotoluene degradation I
1. 3,4-Dihydroxyphenylacetaldehyde:NAD+ oxidoreductase, EC 1.2.1.3
   H2O + NAD + Protocatechuatealdehyde ⇌ 2 H+ + NADH + Homoprotocatechuate  (cytosol)
   Genes: CP001095_1_2300

p-cymene degradation to p-cumate
1. 3,4-Dihydroxyphenylacetaldehyde:NAD+ oxidoreductase, EC 1.2.1.3
   H2O + NAD + Protocatechuatealdehyde ⇌ 2 H+ + NADH + Homoprotocatechuate  (cytosol)
   Genes: CP001095_1_2300

(-)-dehydrodiconiferyl alcohol degradation
1. 3,4-Dihydroxyphenylacetaldehyde:NAD+ oxidoreductase, EC 1.2.1.3
   H2O + NAD + Protocatechuatealdehyde ⇌ 2 H+ + NADH + Homoprotocatechuate  (cytosol)
   Genes: CP001095_1_2300

L-proline degradation I
1. L-glutamate 5-semialdehyde dehydratase (spontaneous)
   L-Glutamate5-semialdehyde → H2O + H+ + 1-Pyrroline-5-carboxylate  (cytosol)
2. proline oxidase, EC 1.5.1.2
   L-Proline + Ubiquinone-8 → H+ + 1-Pyrroline-5-carboxylate + Ubiquinol-8  (cytosol)
   Genes: CP001095_1_1745

ethylene biosynthesis II (microbes)
1. L-glutamate 5-semialdehyde dehydratase (spontaneous)
   L-Glutamate5-semialdehyde → H2O + H+ + 1-Pyrroline-5-carboxylate  (cytosol)

indolmycin biosynthesis
1. L-glutamate 5-semialdehyde dehydratase (spontaneous)
   L-Glutamate5-semialdehyde → H2O + H+ + 1-Pyrroline-5-carboxylate  (cytosol)
2. phenazine-1-carboxylic acid synthesis, step 2, EC 1.1.1.399
   H2O + 2-amino-2-deoxyisochorismic acid → H+ + Pyruvate + trans-2,3-dihydro-3-hydroxyanthranilic acid  (cytosol)
   Genes: CP001095_1_847

tetrahydromethanopterin biosynthesis
1. 2-amino-4-hydroxy-6-(D-erythro-1,2,3-trihydroxypropyl)-7,8-dihydropteridine glycolaldehyde-lyase, EC 4.1.2.25
   Dihydroneopterin → Glycolaldehyde + 6-hydroxymethyl dihydropterin  (cytosol)

eumelanin biosynthesis
1. L-Dopachrome delta7-delta2-isomerase, EC 5.3.3.12
   L-Dopachrome → DHICA  (cytosol)
   Genes: CP001095_1_179

L-fucose degradation II
1. L-Fuconate hydro-lyase, EC 4.2.1.68
   L-Fuconate → H2O + 2-Dehydro-3-deoxy-L-fuconate  (cytosol)
   Genes: CP001095_1_2373 or CP001095_1_2405

PWY-8444
1. L-Fuconate hydro-lyase, EC 4.2.1.68
   L-Fuconate → H2O + 2-Dehydro-3-deoxy-L-fuconate  (cytosol)
   Genes: CP001095_1_2373 or CP001095_1_2405

anthranilate degradation II (aerobic)
1. anthranilyl-CoA,NADH:oxygen oxidoreductase (de-aromatizing), EC 1.14.13.40
   2 H+ + 2 NADH + O2 + Anthranilyl-CoA → H2O + 2 NAD + 2-Amino-5-oxo-cyclohex-1-enecarboxy-CoA  (cytosol)
   Genes: CP001095_1_2129
2. anthranilyl-CoA,NADH:oxygen oxidoreductase (de-aromatizing), EC 1.14.13.40
   2 H+ + 2 NADPH + O2 + Anthranilyl-CoA → H2O + 2 NADP + 2-Amino-5-oxo-cyclohex-1-enecarboxy-CoA  (cytosol)
   Genes: CP001095_1_2129

L-arginine degradation II (AST pathway)
1. N2-succinyl-L-ornithine:2-oxoglutarate 5-aminotransferase, EC 2.6.1.81
   2-Oxoglutarate + N2-Succinyl-L-ornithine ⇌ L-Glutamate + N-Succinyl-L-glutamate 5-semialdehyde  (cytosol)
   Genes: CP001095_1_1940

2-methylcitrate cycle II
1. (2S,3R)-3-Hydroxybutane-1,2,3-tricarboxylate hydro-lyase, EC 4.2.1.99
   Methylisocitrate ⇌ H2O + cis-2-Methylaconitate  (cytosol)
   Genes: CP001095_1_932

2-methylcitrate cycle I
1. (2S,3R)-3-Hydroxybutane-1,2,3-tricarboxylate hydro-lyase, EC 4.2.1.99
   Methylisocitrate ⇌ H2O + cis-2-Methylaconitate  (cytosol)
   Genes: CP001095_1_932

lactose degradation II
1. 3-Ketolactose galactohydrolase, EC 3.2.1.23
   H2O + 3-Ketolactose → beta-D-Glucose + 3-Keto-beta-D-galactose  (cytosol)
   Genes: CP001095_1_1968 or CP001095_1_2080 or CP001095_1_2181 or CP001095_1_2399 or CP001095_1_2479

1,2-dichloroethane degradation
1. Chloroacetaldehyde:NAD+ oxidoreductase, EC 1.2.1.3
   H2O + NAD + 2-Chloroethanal ⇌ 2 H+ + NADH + Chloroacetic acid  (cytosol)
   Genes: CP001095_1_2300

4-aminobenzoate biosynthesis II
1. 4-amino-4-deoxychorismate pyruvate-lyase, EC 4.1.3.38
   ADC → H+ + Pyruvate + ABEE  (cytosol)
   Genes: CP001095_1_382

benzoyl-CoA degradation III (anaerobic)
1. rxn03864, EC 1.1.1.-
   NAD + 2-Hydroxycyclohexane-1-carboxyl-CoA ⇌ H+ + NADH + 2-Oxocyclohexane-1-carbonyl-CoA  (cytosol)
   Genes: CP001095_1_2372 or CP001095_1_2404

di-trans,poly-cis-undecaprenyl phosphate biosynthesis
1. Undecaprenyl-diphosphate phosphohydrolase, EC 3.6.1.27
   H2O + Bactoprenyl diphosphate → Phosphate + 2 H+ + Undecaprenylphosphate  (cytosol)
   Genes: CP001095_1_1157

pyridoxal 5'-phosphate biosynthesis II
1. Pyridoxal 5-phosphate synthase, EC 4.3.3.6
   L-Glutamine + Glyceraldehyde3-phosphate + D-Ribulose5-phosphate → 3 H2O + Phosphate + H+ + L-Glutamate + Pyridoxal phosphate  (cytosol)
   Genes: CP001095_1_2056 and CP001095_1_2057

mupirocin biosynthesis
1. Malonyl-CoA:[acyl-carrier-protein] S-malonyltransferase, EC 2.3.1.85, 2.3.1.86
   Malonyl-CoA + ACP → CoA + Malonyl-acyl-carrierprotein-  (cytosol)
   Genes: CP001095_1_1054 or CP001095_1_1631 or CP001095_1_425 or CP001095_1_607
2. dTDP-4-amino-4,6-dideoxy-D-glucose acetyltransferase, EC 4.6.1.12
   Acetyl-CoA + dTDP-4-amino-4,6-dideoxy-D-galactose → H+ + CoA + dTDP-4-acetamido-4,6-dideoxy-D-galactose  (cytosol)
   Genes: CP001095_1_1811

bryostatin biosynthesis
1. Malonyl-CoA:[acyl-carrier-protein] S-malonyltransferase, EC 2.3.1.85, 2.3.1.86
   Malonyl-CoA + ACP → CoA + Malonyl-acyl-carrierprotein-  (cytosol)
   Genes: CP001095_1_1054 or CP001095_1_1631 or CP001095_1_425 or CP001095_1_607

pederin biosynthesis
1. Malonyl-CoA:[acyl-carrier-protein] S-malonyltransferase, EC 2.3.1.85, 2.3.1.86
   Malonyl-CoA + ACP → CoA + Malonyl-acyl-carrierprotein-  (cytosol)
   Genes: CP001095_1_1054 or CP001095_1_1631 or CP001095_1_425 or CP001095_1_607

PWY-8438
1. Malonyl-CoA:[acyl-carrier-protein] S-malonyltransferase, EC 2.3.1.85, 2.3.1.86
   Malonyl-CoA + ACP → CoA + Malonyl-acyl-carrierprotein-  (cytosol)
   Genes: CP001095_1_1054 or CP001095_1_1631 or CP001095_1_425 or CP001095_1_607

mycobactin biosynthesis
1. Malonyl-CoA:[acyl-carrier-protein] S-malonyltransferase, EC 2.3.1.85, 2.3.1.86
   Malonyl-CoA + ACP → CoA + Malonyl-acyl-carrierprotein-  (cytosol)
   Genes: CP001095_1_1054 or CP001095_1_1631 or CP001095_1_425 or CP001095_1_607

glycerol degradation I
1. glycerol transport in/out via diffusion reversible
   Glycerol [cytosol] ⇌ Glycerol [extracellular space]

L-cysteine biosynthesis I
1. O3-acetyl-L-serine:thiosulfate 2-amino-2-carboxyethyltransferase (reducing, L-cysteine-forming), EC 2.5.1.49
   H2S2O3 + trdrd + O-Acetyl-L-serine → H+ + Acetate + L-Cysteine + Sulfite + trdox  (cytosol)
   Genes: CP001095_1_1751 or CP001095_1_759

L-glutamate biosynthesis V
1. L-Glutamate:ferredoxin oxidoreductase (transaminating), EC 1.4.7.1
   2 H+ + 2-Oxoglutarate + L-Glutamine + 2 Reducedferredoxin → 2 L-Glutamate + 2 Oxidizedferredoxin  (cytosol)
   Genes: CP001095_1_1518

photosynthesis light reactions
1. Ferredoxin:NADP+ oxidoreductase, EC 1.18.1.2
   H+ + NADP + 2 Reducedferredoxin → NADPH + 2 Oxidizedferredoxin  (cytosol)
   Genes: CP001095_1_115

NADPH to cytochrome c oxidase via plastocyanin
1. Ferredoxin:NADP+ oxidoreductase, EC 1.18.1.2
   H+ + NADP + 2 Reducedferredoxin → NADPH + 2 Oxidizedferredoxin  (cytosol)
   Genes: CP001095_1_115

L-selenocysteine biosynthesis I (bacteria)
1. L-Serine:tRNA(Ser) ligase (AMP-forming), EC 6.1.1.11
   ATP + L-Serine + tRNA(Ser) ⇌ PPi + 2 H+ + AMP + L-Seryl-tRNA(Ser)  (cytosol)
   Genes: CP001095_1_2239

queuosine biosynthesis
1. tRNA-guanine:queuine tRNA-ribosyltransferase, EC 2.4.2.29
   Base Q + tRNA guanine ⇌ H+ + Guanine + tRNA queuine  (cytosol)
   Genes: CP001095_1_99

queuosine biosynthesis II (queuine salvage)
1. tRNA-guanine:queuine tRNA-ribosyltransferase, EC 2.4.2.29
   Base Q + tRNA guanine ⇌ H+ + Guanine + tRNA queuine  (cytosol)
   Genes: CP001095_1_99

queuosine biosynthesis III (queuosine salvage)
1. tRNA-guanine:queuine tRNA-ribosyltransferase, EC 2.4.2.29
   Base Q + tRNA guanine ⇌ H+ + Guanine + tRNA queuine  (cytosol)
   Genes: CP001095_1_99

glyoxylate assimilation
1. biotin-carboxyl-carrier-protein:carbon-dioxide ligase (ADP-forming), EC 6.3.4.14
   ATP + H2CO3 + Holo-[carboxylase] → Phosphate + H+ + ADP + Carboxybiotin-carboxyl-carrier protein  (cytosol)
   Genes: CP001095_1_2348

biotin-carboxyl carrier protein assembly
1. biotin-carboxyl-carrier-protein:carbon-dioxide ligase (ADP-forming), EC 6.3.4.14
   ATP + H2CO3 + Holo-[carboxylase] → Phosphate + H+ + ADP + Carboxybiotin-carboxyl-carrier protein  (cytosol)
   Genes: CP001095_1_2348

tetrapyrrole biosynthesis I (from glutamate)
1. L-Glutamate:tRNA(Glu) ligase (AMP-forming), EC 6.1.1.17
   ATP + L-Glutamate + tRNA-Glu → PPi + H+ + AMP + L-Glutamyl-tRNA-Glu  (cytosol)
   Genes: CP001095_1_189

4-amino-2-methyl-5-diphosphomethylpyrimidine biosynthesis
1. 4-amino-2-methyl-5-phosphomethylpyrimidine synthetase, EC 4.1.99.17
   H2O + NAD + AIR → 4 H+ + NADH + 2 Formate + 4-Amino-5-phosphomethyl-2-methylpyrimidine  (cytosol)
   Genes: CP001095_1_796
2. thiC (gene name), EC 4.1.99.17
   S-Adenosyl-L-methionine + AIR → 2 H+ + L-Methionine + Formate + 4-Amino-5-phosphomethyl-2-methylpyrimidine + CO + 5'-Deoxyadenosine  (cytosol)
   Genes: CP001095_1_796

D-galactarate degradation I
1. ATP:(R)-glycerate 2-phosphotransferase, EC 2.7.1.165
   ATP + Glycerate → H+ + ADP + 2-Phospho-D-glycerate  (cytosol)
   Genes: CP001095_1_1522

D-glucarate degradation I
1. ATP:(R)-glycerate 2-phosphotransferase, EC 2.7.1.165
   ATP + Glycerate → H+ + ADP + 2-Phospho-D-glycerate  (cytosol)
   Genes: CP001095_1_1522

2-deoxy-D-ribose degradation II
1. ATP:(R)-glycerate 2-phosphotransferase, EC 2.7.1.165
   ATP + Glycerate → H+ + ADP + 2-Phospho-D-glycerate  (cytosol)
   Genes: CP001095_1_1522

2-O-alpha-mannosyl-D-glycerate degradation
1. ATP:(R)-glycerate 2-phosphotransferase, EC 2.7.1.165
   ATP + Glycerate → H+ + ADP + 2-Phospho-D-glycerate  (cytosol)
   Genes: CP001095_1_1522

L-arginine degradation VII (arginase 3 pathway)
1. rxn11040, EC 1.1.1.44
   NAD + 6-Phospho-D-gluconate → CO2 + NADH + D-Ribulose5-phosphate  (cytosol)
   Genes: CP001095_1_205 or CP001095_1_666

L-ornithine degradation I (L-proline biosynthesis)
1. rxn11040, EC 1.1.1.44
   NAD + 6-Phospho-D-gluconate → CO2 + NADH + D-Ribulose5-phosphate  (cytosol)
   Genes: CP001095_1_205 or CP001095_1_666

L-proline biosynthesis II (from arginine)
1. rxn11040, EC 1.1.1.44
   NAD + 6-Phospho-D-gluconate → CO2 + NADH + D-Ribulose5-phosphate  (cytosol)
   Genes: CP001095_1_205 or CP001095_1_666

L-arginine degradation IX (arginine:pyruvate transaminase pathway)
1. L-arginine:pyruvate aminotransferase, EC 2.6.1.84
   Pyruvate + L-Arginine ⇌ L-Alanine + 2-Oxo-5-guanidinopentanoate  (cytosol)
   Genes: CP001095_1_2361
2. L-Arginine pyruvate transaminase, EC 2.6.1.84
   Pyruvate + L-Arginine ⇌ L-Alanine + 2-Oxoarginine  (cytosol)
   Genes: CP001095_1_2361

taurine biosynthesis II
1. (R)-4'-Phosphopantothenate:L-cysteine ligase, EC 6.3.2.5
   ATP + L-Cysteine + 4-phosphopantothenate → PPi + 2 H+ + AMP + (R)-4'-Phosphopantothenoyl-L-cysteine  (cytosol)
   Genes: CP001095_1_2076

(5R)-carbapenem carboxylate biosynthesis
1. proline oxidase, EC 1.5.1.2
   L-Proline + Ubiquinone-8 → H+ + 1-Pyrroline-5-carboxylate + Ubiquinol-8  (cytosol)
   Genes: CP001095_1_1745

proline to cytochrome bo oxidase electron transfer
1. proline oxidase, EC 1.5.1.2
   L-Proline + Ubiquinone-8 → H+ + 1-Pyrroline-5-carboxylate + Ubiquinol-8  (cytosol)
   Genes: CP001095_1_1745

phenazine-1-carboxylate biosynthesis
1. phenazine-1-carboxylic acid synthesis, step 2, EC 1.1.1.399
   H2O + 2-amino-2-deoxyisochorismic acid → H+ + Pyruvate + trans-2,3-dihydro-3-hydroxyanthranilic acid  (cytosol)
   Genes: CP001095_1_847

validamycin biosynthesis
1. phenazine-1-carboxylic acid synthesis, step 2, EC 1.1.1.399
   H2O + 2-amino-2-deoxyisochorismic acid → H+ + Pyruvate + trans-2,3-dihydro-3-hydroxyanthranilic acid  (cytosol)
   Genes: CP001095_1_847

2-methylpropene degradation
1. phenazine-1-carboxylic acid synthesis, step 2, EC 1.1.1.399
   H2O + 2-amino-2-deoxyisochorismic acid → H+ + Pyruvate + trans-2,3-dihydro-3-hydroxyanthranilic acid  (cytosol)
   Genes: CP001095_1_847

methyl tert-butyl ether degradation
1. phenazine-1-carboxylic acid synthesis, step 2, EC 1.1.1.399
   H2O + 2-amino-2-deoxyisochorismic acid → H+ + Pyruvate + trans-2,3-dihydro-3-hydroxyanthranilic acid  (cytosol)
   Genes: CP001095_1_847

D-threitol degradation
1. phenazine-1-carboxylic acid synthesis, step 2, EC 1.1.1.399
   H2O + 2-amino-2-deoxyisochorismic acid → H+ + Pyruvate + trans-2,3-dihydro-3-hydroxyanthranilic acid  (cytosol)
   Genes: CP001095_1_847

L-threitol degradation
1. phenazine-1-carboxylic acid synthesis, step 2, EC 1.1.1.399
   H2O + 2-amino-2-deoxyisochorismic acid → H+ + Pyruvate + trans-2,3-dihydro-3-hydroxyanthranilic acid  (cytosol)
   Genes: CP001095_1_847

erythritol degradation II
1. phenazine-1-carboxylic acid synthesis, step 2, EC 1.1.1.399
   H2O + 2-amino-2-deoxyisochorismic acid → H+ + Pyruvate + trans-2,3-dihydro-3-hydroxyanthranilic acid  (cytosol)
   Genes: CP001095_1_847

erythritol degradation I
1. phenazine-1-carboxylic acid synthesis, step 2, EC 1.1.1.399
   H2O + 2-amino-2-deoxyisochorismic acid → H+ + Pyruvate + trans-2,3-dihydro-3-hydroxyanthranilic acid  (cytosol)
   Genes: CP001095_1_847

D-apionate degradation II (RLP decarboxylase)
1. phenazine-1-carboxylic acid synthesis, step 2, EC 1.1.1.399
   H2O + 2-amino-2-deoxyisochorismic acid → H+ + Pyruvate + trans-2,3-dihydro-3-hydroxyanthranilic acid  (cytosol)
   Genes: CP001095_1_847

D-apionate degradation I (xylose isomerase family decarboxylase)
1. phenazine-1-carboxylic acid synthesis, step 2, EC 1.1.1.399
   H2O + 2-amino-2-deoxyisochorismic acid → H+ + Pyruvate + trans-2,3-dihydro-3-hydroxyanthranilic acid  (cytosol)
   Genes: CP001095_1_847

diazepinomicin biosynthesis
1. phenazine-1-carboxylic acid synthesis, step 2, EC 1.1.1.399
   H2O + 2-amino-2-deoxyisochorismic acid → H+ + Pyruvate + trans-2,3-dihydro-3-hydroxyanthranilic acid  (cytosol)
   Genes: CP001095_1_847

dimethylsulfoniopropanoate biosynthesis III (algae and phytoplankton)
1. L-methionine:2-oxo-acid aminotransferase, EC 2.6.1.88
   L-Methionine + 2-Oxo acid ⇌ H+ + 4-methylthio 2-oxobutyrate + L-Amino acid  (cytosol)
   Genes: CP001095_1_2002

ethylene biosynthesis III (microbes)
1. L-methionine:2-oxo-acid aminotransferase, EC 2.6.1.88
   L-Methionine + 2-Oxo acid ⇌ H+ + 4-methylthio 2-oxobutyrate + L-Amino acid  (cytosol)
   Genes: CP001095_1_2002

molybdopterin biosynthesis
1. RXN-9787, EC 2.8.1.7
   L-Cysteine + a [ThiI sulfur-carrier protein]-L-cysteine → L-Alanine + a ThiI persulfide  (cytosol)
   Genes: CP001095_1_1642 or CP001095_1_913
2. RXN-9788, EC 2.8.1.7
   2 Reducedferredoxin + a ThiI persulfide + Adenylated-ThiS-Proteins → AMP + 2 Oxidizedferredoxin + a [ThiI sulfur-carrier protein]-L-cysteine + C-terminal Gly-NH-CH(2)-C(O)SH residue  (cytosol)
   Genes: CP001095_1_1642 or CP001095_1_913

[2Fe-2S] iron-sulfur cluster biosynthesis
1. RXN-9787, EC 2.8.1.7
   L-Cysteine + a [ThiI sulfur-carrier protein]-L-cysteine → L-Alanine + a ThiI persulfide  (cytosol)
   Genes: CP001095_1_1642 or CP001095_1_913
2. RXN-9788, EC 2.8.1.7
   2 Reducedferredoxin + a ThiI persulfide + Adenylated-ThiS-Proteins → AMP + 2 Oxidizedferredoxin + a [ThiI sulfur-carrier protein]-L-cysteine + C-terminal Gly-NH-CH(2)-C(O)SH residue  (cytosol)
   Genes: CP001095_1_1642 or CP001095_1_913

tRNA-uridine 2-thiolation and selenation (bacteria)
1. RXN-9787, EC 2.8.1.7
   L-Cysteine + a [ThiI sulfur-carrier protein]-L-cysteine → L-Alanine + a ThiI persulfide  (cytosol)
   Genes: CP001095_1_1642 or CP001095_1_913
2. RXN-9788, EC 2.8.1.7
   2 Reducedferredoxin + a ThiI persulfide + Adenylated-ThiS-Proteins → AMP + 2 Oxidizedferredoxin + a [ThiI sulfur-carrier protein]-L-cysteine + C-terminal Gly-NH-CH(2)-C(O)SH residue  (cytosol)
   Genes: CP001095_1_1642 or CP001095_1_913

bis(guanylyl molybdopterin) cofactor sulfurylation
1. RXN-9787, EC 2.8.1.7
   L-Cysteine + a [ThiI sulfur-carrier protein]-L-cysteine → L-Alanine + a ThiI persulfide  (cytosol)
   Genes: CP001095_1_1642 or CP001095_1_913
2. RXN-9788, EC 2.8.1.7
   2 Reducedferredoxin + a ThiI persulfide + Adenylated-ThiS-Proteins → AMP + 2 Oxidizedferredoxin + a [ThiI sulfur-carrier protein]-L-cysteine + C-terminal Gly-NH-CH(2)-C(O)SH residue  (cytosol)
   Genes: CP001095_1_1642 or CP001095_1_913

cytidylyl molybdenum cofactor sulfurylation
1. RXN-9787, EC 2.8.1.7
   L-Cysteine + a [ThiI sulfur-carrier protein]-L-cysteine → L-Alanine + a ThiI persulfide  (cytosol)
   Genes: CP001095_1_1642 or CP001095_1_913
2. RXN-9788, EC 2.8.1.7
   2 Reducedferredoxin + a ThiI persulfide + Adenylated-ThiS-Proteins → AMP + 2 Oxidizedferredoxin + a [ThiI sulfur-carrier protein]-L-cysteine + C-terminal Gly-NH-CH(2)-C(O)SH residue  (cytosol)
   Genes: CP001095_1_1642 or CP001095_1_913

L-alanine biosynthesis III
1. RXN-9787, EC 2.8.1.7
   L-Cysteine + a [ThiI sulfur-carrier protein]-L-cysteine → L-Alanine + a ThiI persulfide  (cytosol)
   Genes: CP001095_1_1642 or CP001095_1_913
2. RXN-9788, EC 2.8.1.7
   2 Reducedferredoxin + a ThiI persulfide + Adenylated-ThiS-Proteins → AMP + 2 Oxidizedferredoxin + a [ThiI sulfur-carrier protein]-L-cysteine + C-terminal Gly-NH-CH(2)-C(O)SH residue  (cytosol)
   Genes: CP001095_1_1642 or CP001095_1_913

INULIN-DEGRADATION
1. TRANS-RXNAVI-26732.ce.brachyexp.NYSTOSE_NYSTOSE
   H2O [cytosol] + ATP [cytosol] + (2,1-beta-D-fructan) [extracellular space] → Phosphate [cytosol] + H+ [cytosol] + ADP [cytosol] + (2,1-beta-D-fructan) [cytosol]
   Genes: CP001095_1_51

5,6-dimethylbenzimidazole biosynthesis II (anaerobic)
1. 5-hydroxybenzimidazole synthase, EC 4.1.99.23
   NADH + S-Adenosyl-L-methionine + AIR → Phosphate + H+ + NAD + NH3 + L-Methionine + Formate + 5'-Deoxyadenosine + 5-hydroxybenzimidazole  (cytosol)
   Genes: CP001095_1_796

PWY-8095
1. 5-hydroxybenzimidazole synthase, EC 4.1.99.23
   NADH + S-Adenosyl-L-methionine + AIR → Phosphate + H+ + NAD + NH3 + L-Methionine + Formate + 5'-Deoxyadenosine + 5-hydroxybenzimidazole  (cytosol)
   Genes: CP001095_1_796

PWY-8096
1. 5-hydroxybenzimidazole synthase, EC 4.1.99.23
   NADH + S-Adenosyl-L-methionine + AIR → Phosphate + H+ + NAD + NH3 + L-Methionine + Formate + 5'-Deoxyadenosine + 5-hydroxybenzimidazole  (cytosol)
   Genes: CP001095_1_796

PWY-8097
1. 5-hydroxybenzimidazole synthase, EC 4.1.99.23
   NADH + S-Adenosyl-L-methionine + AIR → Phosphate + H+ + NAD + NH3 + L-Methionine + Formate + 5'-Deoxyadenosine + 5-hydroxybenzimidazole  (cytosol)
   Genes: CP001095_1_796

PWY-8431
1. 2-iminopropanoate deaminase, EC 3.5.99.10
   H2O + 2-iminiopropanoate → Pyruvate + NH3  (cytosol)

D-serine degradation
1. 2-iminopropanoate deaminase, EC 3.5.99.10
   H2O + 2-iminiopropanoate → Pyruvate + NH3  (cytosol)

L-tryptophan degradation II (via pyruvate)
1. 2-iminopropanoate deaminase, EC 3.5.99.10
   H2O + 2-iminiopropanoate → Pyruvate + NH3  (cytosol)

sulfoquinovose degradation I
1. sulfoquinovose isomerase, EC 5.3.1.31
   6-deoxy-6-sulfo-D-glucopyranose ⇌ 6-deoxy-6-sulfo-D-fructofuranose  (cytosol)
   Genes: CP001095_1_875

sulfoquinovose degradation III
1. sulfoquinovose isomerase, EC 5.3.1.31
   6-deoxy-6-sulfo-D-glucopyranose ⇌ 6-deoxy-6-sulfo-D-fructofuranose  (cytosol)
   Genes: CP001095_1_875

sulfoquinovose degradation V
1. sulfoquinovose isomerase, EC 5.3.1.31
   6-deoxy-6-sulfo-D-glucopyranose ⇌ 6-deoxy-6-sulfo-D-fructofuranose  (cytosol)
   Genes: CP001095_1_875

sulfoquinovose degradation VI
1. sulfoquinovose isomerase, EC 5.3.1.31
   6-deoxy-6-sulfo-D-glucopyranose ⇌ 6-deoxy-6-sulfo-D-fructofuranose  (cytosol)
   Genes: CP001095_1_875

(1,4)-beta-D-xylan degradation
1. Extracellular xylooligosaccharide degradation, EC 3.2.1.37
   9 H2O + Xylan-b-1-4-e0 → 10 Xylose  (extracellular space)
   Genes: CP001095_1_1968

trehalose biosynthesis V
1. debranching enzyme, glycogen α-1,6-glucanohydrolase, EC 3.2.1.68
   H2O + Glycogen → Maltose + Amylotriose  (extracellular space)
   Genes: CP001095_1_1792 or CP001095_1_2302